iZ_1308 (pascalaldo/bigg_models_data): Transport, Outer Membrane Porin (part 2 of 2)
Organism: an organism or community that the file does not name
288 reactions and 9 genes.
The model file names no subsystems; reactions are grouped by the subsystem or pathway that their identifiers have in BiGG, VMH, KEGG or MetaCyc, so a group may be only a fragment of its pathway.

143. hydrogen peroxide transport via diffusion (external) (H2O2tex)
   Hydrogen peroxide [extracellular space] ⇌ Hydrogen peroxide [periplasm]
   Genes: Z0302 or Z1276 or Z2333 or Z3473

144. H2O transport via diffusion (extracellular to periplasm) (H2Otex)
   H2O [extracellular space] ⇌ H2O [periplasm]
   Genes: Z1307 or Z5411 or Z3473 or Z0302 or Z2462 or Z2333 or Z1276 (can also be spontaneous)

145. h2s transport via diffusion (extracellular to periplasm) (H2Stex)
   Hydrogen sulfide [extracellular space] ⇌ Hydrogen sulfide [periplasm]
   Genes: Z0302 or Z1276 or Z2333 or Z3473

146. hydrogen transport via diffusion (extracellular to periplasm) (H2tex)
   H2 [extracellular space] ⇌ H2 [periplasm]
   Genes: Z0302 or Z1276 or Z2333 or Z3473

147. 3-hydroxycinnamic acid transport via diffusion (extracellular to periplasm) (HCINNMtex)
   3-hydroxycinnamic acid [extracellular space] ⇌ 3-hydroxycinnamic acid [periplasm]
   Genes: Z0302 or Z1276 or Z2333 or Z3473

148. mercury (Hg+2) transport via diffusion (extracellular to periplasm) (HG2tex)
   Hg2+ [extracellular space] ⇌ Hg2+ [periplasm]
   Genes: Z0302 or Z1276 or Z2333 or Z3473

149. L-histidine transport via diffusion (extracellular to periplasm) (HIStex)
   L-Histidine [extracellular space] ⇌ L-Histidine [periplasm]
   Genes: Z0302 or Z1276 or Z2333 or Z3473

150. L-homoserine transport via diffusion (extracellular to periplasm) (HOMtex)
   L-Homoserine [extracellular space] ⇌ L-Homoserine [periplasm]
   Genes: Z0302 or Z1276 or Z2333 or Z3473

151. 3-(3-hydroxyphenyl)propionate transport via diffusion (extracellular to periplasm) (HPPPNtex)
   3-(3-hydroxy-phenyl)propionate [extracellular space] ⇌ 3-(3-hydroxy-phenyl)propionate [periplasm]
   Genes: Z1276 or Z2333 or Z3473 or Z0302

152. Hexanoate transport via diffusion (extracellular to periplasm) (HXAtex)
   Hexanoate (n-C6:0) [extracellular space] ⇌ Hexanoate (n-C6:0) [periplasm]
   Genes: Z3473 or Z0302 or Z1276 or Z2333

153. Hypoxanthine transport via diffusion (extracellular to periplasm) (HYXNtex)
   Hypoxanthine [extracellular space] ⇌ Hypoxanthine [periplasm]
   Genes: Z0302 or Z1276 or Z2333 or Z3473

154. proton transport via diffusion (extracellular to periplasm) (Htex)
   H+ [extracellular space] ⇌ H+ [periplasm]
   Genes: Z1276 or Z2333 or Z3473 or Z0302

155. L-idonate transport via diffusion (extracellular to periplasm) (IDONtex)
   L-Idonate [extracellular space] ⇌ L-Idonate [periplasm]
   Genes: Z0302 or Z1276 or Z2333 or Z3473

156. L-isoleucine transport via diffusion (extracellular to periplasm) (ILEtex)
   L-Isoleucine [extracellular space] ⇌ L-Isoleucine [periplasm]
   Genes: Z0302 or Z1276 or Z2333 or Z3473

157. IMP transport via diffusion (extracellular to periplasm) (IMPtex)
   IMP [extracellular space] ⇌ IMP [periplasm]
   Genes: Z0302 or Z1276 or Z2333 or Z3473

158. Indole transport via diffusion (extracellular to periplasm) (INDOLEtex)
   Indole [extracellular space] ⇌ Indole [periplasm]
   Genes: Z0302 or Z1276 or Z2333 or Z3473

159. inositol transport via diffusion (extracellular to periplasm) (INSTtex)
   myo-Inositol [extracellular space] ⇌ myo-Inositol [periplasm]
   Genes: Z0302 or Z1276 or Z2333 or Z3473

160. isethionate transport via diffusion (extracellular to periplasm) (ISETACtex)
   Isethionic acid [extracellular space] ⇌ Isethionic acid [periplasm]
   Genes: Z0302 or Z1276 or Z2333 or Z3473

161. potassium transport via diffusion (extracellular to periplasm) (Ktex)
   potassium [extracellular space] ⇌ potassium [periplasm]
   Genes: Z0302 or Z1276 or Z2333 or Z3473

162. L-alanyl-D-glutamate transport via diffusion (extracellular to periplasm) (LALADGLUtex)
   L-alanine-D-glutamate [extracellular space] ⇌ L-alanine-D-glutamate [periplasm]
   Genes: Z3473 or Z2333 or Z0302 or Z1276

163. L-alanyl-L-glutamate transport via diffusion (extracellular to periplasm) (LALALGLUtex)
   L-alanine-L-glutamate [extracellular space] ⇌ L-alanine-L-glutamate [periplasm]
   Genes: Z3473 or Z2333 or Z0302 or Z1276

164. Lactose transport via diffusion (extracellular to periplasm) (LCTStex)
   Lactose [extracellular space] ⇌ Lactose [periplasm]
   Genes: Z0302 or Z1276 or Z2333 or Z3473

165. L-leucine transport via diffusion (extracellular to periplasm) (LEUtex)
   L-Leucine [extracellular space] ⇌ L-Leucine [periplasm]
   Genes: Z0302 or Z1276 or Z2333 or Z3473

166. lipoate transport via diffusion (extracellular to periplasm) (LIPOtex)
   Lipoate [extracellular space] ⇌ Lipoate [periplasm]
   Genes: Z2333 or Z3473 or Z1276 or Z0302

167. L-lysine transport via diffusion (extracellular to periplasm) (LYStex)
   L-Lysine [extracellular space] ⇌ L-Lysine [periplasm]
   Genes: Z0302 or Z1276 or Z2333 or Z3473

168. L-Lyxose transport via diffusion (extracellular to periplasm) (LYXtex)
   L-Lyxose [extracellular space] ⇌ L-Lyxose [periplasm]
   Genes: Z0302 or Z1276 or Z2333 or Z3473

169. D-Malate transport via diffusion (extracellular to periplasm) (MALDtex)
   D-Malate [extracellular space] ⇌ D-Malate [periplasm]
   Genes: Z3473 or Z2333 or Z0302 or Z1276

170. Malate transport via diffusion (extracellular to periplasm) (MALtex)
   L-Malate [extracellular space] ⇌ L-Malate [periplasm]
   Genes: Z0302 or Z1276 or Z2333 or Z3473

171. Mannose 6-phosphate transport via diffusion (extracellular to periplasm) (MAN6Ptex)
   D-Mannose 6-phosphate [extracellular space] ⇌ D-Mannose 6-phosphate [periplasm]
   Genes: Z0302 or Z1276 or Z2333 or Z3473

172. 2-O-alpha-mannosyl-D-glycerate transport via diffusion (extracellular to periplasm) (MANGLYCtex)
   2(alpha-D-Mannosyl)-D-glycerate [extracellular space] ⇌ 2(alpha-D-Mannosyl)-D-glycerate [periplasm]
   Genes: Z0302 or Z1276 or Z2333 or Z3473

173. D-mannose transport via diffusion (extracellular to periplasm) (MANtex)
   D-Mannose [extracellular space] ⇌ D-Mannose [periplasm]
   Genes: Z0302 or Z1276 or Z2333 or Z3473

174. melibiose transport via diffusion (extracellular to periplasm) (MELIBtex)
   Melibiose [extracellular space] ⇌ Melibiose [periplasm]
   Genes: Z0302 or Z1276 or Z2333 or Z3473

175. Methanol transport via diffusion (extracellular to periplasm) (MEOHtex)
   Methanol [extracellular space] ⇌ Methanol [periplasm]
   Genes: Z2333 or Z1276 or Z3473 or Z0302

176. D-methionine transport via diffusion (extracellular to periplasm) (METDtex)
   D-Methionine [extracellular space] ⇌ D-Methionine [periplasm]
   Genes: Z0302 or Z1276 or Z2333 or Z3473

177. L-methionine S-oxide diffusion (extracellular) (METSOX1tex)
   L-Methionine Sulfoxide [extracellular space] ⇌ L-Methionine Sulfoxide [periplasm]
   Genes: Z0302 or Z1276 or Z2333 or Z3473

178. L-methionine R-oxide diffusion (extracellular) (METSOX2tex)
   L-methionine-R-sulfoxide [extracellular space] ⇌ L-methionine-R-sulfoxide [periplasm]
   Genes: Z0302 or Z1276 or Z2333 or Z3473

179. L-methionine transport via diffusion (extracellular to periplasm) (METtex)
   L-Methionine [extracellular space] ⇌ L-Methionine [periplasm]
   Genes: Z0302 or Z1276 or Z2333 or Z3473

180. magnesium (Mg+2) transport via diffusion (extracellular to periplasm) (MG2tex)
   magnesium [extracellular space] ⇌ magnesium [periplasm]
   Genes: Z0302 or Z1276 or Z2333 or Z3473

181. Minocycline transport via diffusion (extracellular to periplasm) (MINCYCtex)
   minocycline [extracellular space] ⇌ minocycline [periplasm]
   Genes: Z2333 or Z3473 or Z1276 or Z0302

182. S-methyl-L-methionine transport via diffusion (extracellular to periplasm) (MMETtex)
   S-Methyl-L-methionine [extracellular space] ⇌ S-Methyl-L-methionine [periplasm]
   Genes: Z0302 or Z1276 or Z2333 or Z3473

183. mannitol transport via diffusion (extracellular to periplasm) (MNLtex)
   D-Mannitol [extracellular space] ⇌ D-Mannitol [periplasm]
   Genes: Z0302 or Z1276 or Z2333 or Z3473

184. Manganese (Mn+2) transport via diffusion (extracellular to periplasm) (MNtex)
   Mn2+ [extracellular space] ⇌ Mn2+ [periplasm]
   Genes: Z0302 or Z1276 or Z2333 or Z3473

185. molybdate transport via diffusion (extracellular to periplasm) (MOBDtex)
   Molybdate [extracellular space] ⇌ Molybdate [periplasm]
   Genes: Z0302 or Z1276 or Z2333 or Z3473

186. methanesulfonate transport via diffusion (extracellular to periplasm) (MSO3tex)
   methanesulfonate [extracellular space] ⇌ methanesulfonate [periplasm]
   Genes: Z0302 or Z1276 or Z2333 or Z3473

187. nitrious oxide transport via diffusion (extracellular to periplasm) (N2Otex)
   Nitrous oxide [extracellular space] ⇌ Nitrous oxide [periplasm]
   Genes: Z0302 or Z1276 or Z2333 or Z3473

188. Nicotinic acid transport via diffusion (extracellular to periplasm) (NACtex)
   Nicotinate [extracellular space] ⇌ Nicotinate [periplasm]
   Genes: Z0302 or Z1276 or Z2333 or Z3473

189. sodium transport via diffusion (extracellular to periplasm) (NAtex)
   Sodium [extracellular space] ⇌ Sodium [periplasm]
   Genes: Z0302 or Z1276 or Z2333 or Z3473

190. ammonia transport via diffusion (extracellular to periplasm) (NH4tex)
   Ammonium [extracellular space] ⇌ Ammonium [periplasm]
   Genes: Z0302 or Z1276 or Z2333 or Z3473

191. nickel transport via diffusion (extracellular to periplasm) (NI2tex)
   nickel [extracellular space] ⇌ nickel [periplasm]
   Genes: Z0302 or Z1276 or Z2333 or Z3473

192. NMN transport via diffusion (extracellular to periplasm) (NMNtex)
   NMN [extracellular space] ⇌ NMN [periplasm]
   Genes: Z0302 or Z1276 or Z2333 or Z3473

193. nitrite transport via diffusion (extracellular to periplasm) (NO2tex)
   Nitrite [extracellular space] ⇌ Nitrite [periplasm]
   Genes: Z0302 or Z1276 or Z2333 or Z3473

194. nitrate transport via diffusion (extracellular to periplasm) (NO3tex)
   Nitrate [extracellular space] ⇌ Nitrate [periplasm]
   Genes: Z2333 or Z0302 or Z1276 or Z3473

195. nitric oxide transport via diffusion (extracellular to periplasm) (NOtex)
   Nitric oxide [extracellular space] ⇌ Nitric oxide [periplasm]
   Genes: Z0302 or Z1276 or Z2333 or Z3473

196. superoxide anion transport via diffusion (extracellular to periplasm) (O2Stex)
   Superoxide anion [extracellular space] ⇌ Superoxide anion [periplasm]
   Genes: Z2333 or Z3473 or Z0302 or Z1276

197. oxygen transport via diffusion (extracellular to periplasm) (O2tex)
   O2 [extracellular space] ⇌ O2 [periplasm]
   Genes: Z0302 or Z1276 or Z2333 or Z3473

198. Octanoate transport via diffusion (extracellular to periplasm) (OCTAtex)
   octanoate (n-C8:0) [extracellular space] ⇌ octanoate (n-C8:0) [periplasm]
   Genes: Z0302 or Z1276 or Z2333 or Z3473

199. ornithine transport via diffusion (extracellular to periplasm) (ORNtex)
   Ornithine [extracellular space] ⇌ Ornithine [periplasm]
   Genes: Z0302 or Z1276 or Z2333 or Z3473

200. Orotate transport via diffusion (extracellular to periplasm) (OROTtex)
   Orotate [extracellular space] ⇌ Orotate [periplasm]
   Genes: Z3473 or Z2333 or Z1276 or Z0302

201. phenethylacetaldehyde transport via diffusion (extracellular to periplasm) (PACALDtex)
   Phenylacetaldehyde [extracellular space] ⇌ Phenylacetaldehyde [periplasm]
   Genes: Z0302 or Z1276 or Z2333 or Z3473

202. phenethylamine transport via diffusion (extracellular to periplasm) (PEAMNtex)
   Phenethylamine [extracellular space] ⇌ Phenethylamine [periplasm]
   Genes: Z0302 or Z1276 or Z2333 or Z3473

203. L-phenylalanine transport via diffusion (extracellular to periplasm) (PHEtex)
   L-Phenylalanine [extracellular space] ⇌ L-Phenylalanine [periplasm]
   Genes: Z0302 or Z1276 or Z2333 or Z3473

204. phosphate transport via diffusion (extracellular to periplasm) (PItex)
   Phosphate [extracellular space] ⇌ Phosphate [periplasm]
   Genes: Z0302 or Z1276 or Z2333 or Z3473

205. Pantothenate transport via diffusion (extracellular to periplasm) (PNTOtex)
   (R)-Pantothenate [extracellular space] ⇌ (R)-Pantothenate [periplasm]
   Genes: Z0302 or Z1276 or Z2333 or Z3473

206. propanal transport via diffusion (extracellular to periplasm) (PPALtex)
   Propanal [extracellular space] ⇌ Propanal [periplasm]
   Genes: Z0302 or Z1276 or Z2333 or Z3473

207. propionate transport via diffusion (PPAtex)
   Propionate (n-C3:0) [extracellular space] ⇌ Propionate (n-C3:0) [periplasm]
   Genes: Z2333 or Z1276 or Z3473 or Z0302

208. 3-phenylpropionate transport via diffusion (extracellular to periplasm) (PPPNtex)
   Phenylpropanoate [extracellular space] ⇌ Phenylpropanoate [periplasm]
   Genes: Z0302 or Z1276 or Z2333 or Z3473

209. Phosphonate transport via diffusion (extracellular to periplasm) (PPTtex)
   Phosphonate [extracellular space] ⇌ Phosphonate [periplasm]
   Genes: Z0302 or Z1276 or Z2333 or Z3473

210. L-Prolinylglycine transport via diffusion (extracellular to periplasm) (PROGLYtex)
   L-Prolinylglycine [extracellular space] ⇌ L-Prolinylglycine [periplasm]
   Genes: Z0302 or Z1276 or Z2333 or Z3473

211. L-proline transport via diffusion (extracellular to periplasm) (PROtex)
   L-Proline [extracellular space] ⇌ L-Proline [periplasm]
   Genes: Z2333 or Z3473 or Z0302 or Z1276

212. psicoselysine transporter via diffusion (extracellular) (PSCLYStex)
   psicoselysine [extracellular space] ⇌ psicoselysine [periplasm]
   Genes: Z3473 or Z2333 or Z0302 or Z1276

213. phospho-L-serine transport via diffusion (extracellular to periplasm) (PSERtex)
   O-Phospho-L-serine [extracellular space] ⇌ O-Phospho-L-serine [periplasm]
   Genes: Z0302 or Z1276 or Z2333 or Z3473

214. putrescine transport via diffusion (extracellular to periplasm) (PTRCtex)
   Putrescine [extracellular space] ⇌ Putrescine [periplasm]
   Genes: Z0302 or Z1276 or Z2333 or Z3473

215. pyridoxamine transport via diffusion (extracellular) (PYDAMtex)
   Pyridoxamine [extracellular space] ⇌ Pyridoxamine [periplasm]
   Genes: Z3473 or Z1276 or Z2333 or Z0302

216. pyridoxine transport via diffusion (extracellular) (PYDXNtex)
   Pyridoxine [extracellular space] ⇌ Pyridoxine [periplasm]
   Genes: Z3473 or Z1276 or Z2333 or Z0302

217. pyridoxal transport via diffusion (extracellular) (PYDXtex)
   Pyridoxal [extracellular space] ⇌ Pyridoxal [periplasm]
   Genes: Z3473 or Z1276 or Z2333 or Z0302

218. pyruvate transport via diffusion (extracellular to periplasm) (PYRtex)
   Pyruvate [extracellular space] ⇌ Pyruvate [periplasm]
   Genes: Z0302 or Z1276 or Z2333 or Z3473

219. Quinate transport via diffusion (extracellular to periplasm) (QUIN2tex)
   Quinate [extracellular space] ⇌ Quinate [periplasm]
   Genes: Z3473 or Z2333 or Z0302 or Z1276

220. Ribose 5-phosphate transport via diffusion (extracellular to periplasm) (R5Ptex)
   alpha-D-Ribose 5-phosphate [extracellular space] ⇌ alpha-D-Ribose 5-phosphate [periplasm]
   Genes: Z0302 or Z1276 or Z2333 or Z3473

221. ribose transport via diffusion (extracellular to periplasm) (RIBtex)
   D-Ribose [extracellular space] ⇌ D-Ribose [periplasm]
   Genes: Z0302 or Z1276 or Z2333 or Z3473

222. L-rhamnose transport via diffusion (extracellular to periplasm) (RMNtex)
   L-Rhamnose [extracellular space] ⇌ L-Rhamnose [periplasm]
   Genes: Z3473 or Z0302 or Z1276 or Z2333

223. D-sorbitol transport via diffusion (extracellular to periplasm) (SBTtex)
   D-Sorbitol [extracellular space] ⇌ D-Sorbitol [periplasm]
   Genes: Z0302 or Z1276 or Z2333 or Z3473

224. selenate transport via diffusion (extracellular to periplasm) (SELtex)
   Selenate [extracellular space] ⇌ Selenate [periplasm]
   Genes: Z2333 or Z1276 or Z3473 or Z0302

225. L-serine transport via diffusion (extracellular to periplasm) (SERtex)
   L-Serine [extracellular space] ⇌ L-Serine [periplasm]
   Genes: Z0302 or Z1276 or Z2333 or Z3473

226. shikimate transport via diffusion (extracellular to periplasm) (SKMtex)
   Shikimate [extracellular space] ⇌ Shikimate [periplasm]
   Genes: Z0302 or Z1276 or Z2333 or Z3473

227. selenite transport via diffusion (extracellular to periplasm) (SLNTtex)
   selenite [extracellular space] ⇌ selenite [periplasm]
   Genes: Z2333 or Z1276 or Z3473 or Z0302

228. SO2 transport via diffusion (extracellular to periplasm) (SO2tex)
   sulfur dioxide [extracellular space] ⇌ sulfur dioxide [periplasm]
   Genes: Z0302 or Z1276 or Z2333 or Z3473

229. sulfite transport via diffusion (extracellular to periplasm) (SO3tex)
   Sulfite [extracellular space] ⇌ Sulfite [periplasm]
   Genes: Z0302 or Z1276 or Z2333 or Z3473

230. sulfate transport via diffusion (extracellular to periplasm) (SO4tex)
   Sulfate [extracellular space] ⇌ Sulfate [periplasm]
   Genes: Z0302 or Z1276 or Z2333 or Z3473

231. spermidine transport via diffusion (extracellular to periplasm) (SPMDtex)
   Spermidine [extracellular space] ⇌ Spermidine [periplasm]
   Genes: Z0302 or Z1276 or Z2333 or Z3473

232. succinate transport via diffusion (extracellular to periplasm) (SUCCtex)
   Succinate [extracellular space] ⇌ Succinate [periplasm]
   Genes: Z0302 or Z1276 or Z2333 or Z3473

233. sucrose transport transport via diffusion (extracellular to periplasm) (SUCRtex)
   Sucrose [extracellular space] ⇌ Sucrose [periplasm]
   Genes: Z0302 or Z1276 or Z2333 or Z3473

234. sucrose transport via permease (SUCtpp)
   Sucrose [periplasm] → Sucrose [cytosol]
   Genes: Z3623

235. sulfoaceate transport via diffusion (extracellular to periplasm) (SULFACtex)
   sulfoacetate [extracellular space] ⇌ sulfoacetate [periplasm]
   Genes: Z2333 or Z3473 or Z0302 or Z1276

236. D-tartrate transport via diffusion (extracellular to periplasm) (TARTRDtex)
   D-tartrate [extracellular space] ⇌ D-tartrate [periplasm]
   Genes: Z2333 or Z3473 or Z0302 or Z1276

237. Tartrate transport via diffusion (extracellular to periplasm) (TARTRtex)
   L-tartrate [extracellular space] ⇌ L-tartrate [periplasm]
   Genes: Z0302 or Z1276 or Z2333 or Z3473

238. taurine transport via diffusion (extracellular to periplasm) (TAURtex)
   Taurine [extracellular space] ⇌ Taurine [periplasm]
   Genes: Z0302 or Z1276 or Z2333 or Z3473

239. Thiocyanate transport via diffusion (extracellular to periplasm) (TCYNTtex)
   Thiocyanate [extracellular space] ⇌ Thiocyanate [periplasm]
   Genes: Z0302 or Z1276 or Z2333 or Z3473

240. thymidine transport via diffusion (extracellular to periplasm) (THMDtex)
   Thymidine [extracellular space] ⇌ Thymidine [periplasm]
   Genes: Z0302 or Z1276 or Z2333 or Z3473

241. Thiamine transport via diffusion (extracellular to periplasm) (THMtex)
   Thiamin [extracellular space] ⇌ Thiamin [periplasm]
   Genes: Z0302 or Z1276 or Z2333 or Z3473

242. phospho-L-threonine transport via diffusion (extracellular to periplasm) (THRPtex)
   L-Threonine O-3-phosphate [extracellular space] ⇌ L-Threonine O-3-phosphate [periplasm]
   Genes: Z0302 or Z1276 or Z2333 or Z3473

243. L-threonine transport via diffusion (extracellular to periplasm) (THRtex)
   L-Threonine [extracellular space] ⇌ L-Threonine [periplasm]
   Genes: Z0302 or Z1276 or Z2333 or Z3473

244. thymine transport via diffusion (extracellular to periplasm) (THYMtex)
   Thymine [extracellular space] ⇌ Thymine [periplasm]
   Genes: Z1276 or Z2333 or Z3473 or Z0302

245. Trimethylamine N-oxide transport via diffusion (extracellular to periplasm) (TMAOtex)
   Trimethylamine N-oxide [extracellular space] ⇌ Trimethylamine N-oxide [periplasm]
   Genes: Z0302 or Z1276 or Z2333 or Z3473

246. Trimethylamine transport via diffusion (extracellular to periplasm) (TMAtex)
   trimethylamine [extracellular space] ⇌ trimethylamine [periplasm]
   Genes: Z0302 or Z1276 or Z2333 or Z3473

247. trehalose transport via diffusion (extracellular to periplasm) (TREtex)
   Trehalose [extracellular space] ⇌ Trehalose [periplasm]
   Genes: Z0302 or Z1276 or Z2333 or Z3473

248. L-tryptophan transport via diffusion (extracellular to periplasm) (TRPtex)
   L-Tryptophan [extracellular space] ⇌ L-Tryptophan [periplasm]
   Genes: Z0302 or Z1276 or Z2333 or Z3473

249. thiosulfate transport via diffusion (extracellular to periplasm) (TSULtex)
   Thiosulfate [extracellular space] ⇌ Thiosulfate [periplasm]
   Genes: Z0302 or Z1276 or Z2333 or Z3473

250. Tetracycline transport via diffusion (extracellular to periplasm) (TTRCYCtex)
   tetracycline [extracellular space] ⇌ tetracycline [periplasm]
   Genes: Z2333 or Z3473 or Z1276 or Z0302

251. tungstate transport via diffusion (extracellular to periplasm) (TUNGStex)
   tungstate [extracellular space] ⇌ tungstate [periplasm]
   Genes: Z3473 or Z2333 or Z0302 or Z1276

252. tyramine transport via diffusion (extracellular to periplasm) (TYMtex)
   Tyramine [extracellular space] ⇌ Tyramine [periplasm]
   Genes: Z0302 or Z1276 or Z2333 or Z3473

253. phopho-L-tyrosine transport via diffusion (extracellular to periplasm) (TYRPtex)
   Phosphotyrosine [extracellular space] ⇌ Phosphotyrosine [periplasm]
   Genes: Z3473 or Z0302 or Z1276 or Z2333

254. L-tyrosine transport via diffusion (extracellular to periplasm) (TYRtex)
   L-Tyrosine [extracellular space] ⇌ L-Tyrosine [periplasm]
   Genes: Z0302 or Z1276 or Z2333 or Z3473

255. UDP-N-acetyl-D-glucosamine transport via diffusion (extracellular to periplasm) (UACGAMtex)
   UDP-N-acetyl-D-glucosamine [extracellular space] ⇌ UDP-N-acetyl-D-glucosamine [periplasm]
   Genes: Z0302 or Z1276 or Z2333 or Z3473

256. UDP-N-acetyl-D-galactosamine transport via diffusion (extracellular to periplasm) (UDPACGALtex)
   UDP-N-acetyl-D-galactosamine [extracellular space] ⇌ UDP-N-acetyl-D-galactosamine [periplasm]
   Genes: Z0302 or Z1276 or Z2333 or Z3473

257. UDPgalactose transport via diffusion (extracellular to periplasm) (UDPGALtex)
   UDPgalactose [extracellular space] ⇌ UDPgalactose [periplasm]
   Genes: Z0302 or Z1276 or Z2333 or Z3473

258. UDP-D-glucuronate transport via diffusion (extracellular to periplasm) (UDPGLCURtex)
   UDP-D-glucuronate [extracellular space] ⇌ UDP-D-glucuronate [periplasm]
   Genes: Z0302 or Z1276 or Z2333 or Z3473

259. UDPglucose transport via diffusion (extracellular to periplasm) (UDPGtex)
   UDPglucose [extracellular space] ⇌ UDPglucose [periplasm]
   Genes: Z0302 or Z1276 or Z2333 or Z3473

260. UMP transport via diffusion (extracellular to periplasm) (UMPtex)
   UMP [extracellular space] ⇌ UMP [periplasm]
   Genes: Z1276 or Z2333 or Z3473 or Z0302

261. uracil transport via diffusion (extracellular to periplasm) (URAtex)
   Uracil [extracellular space] ⇌ Uracil [periplasm]
   Genes: Z0302 or Z1276 or Z2333 or Z3473

262. Urea transport via diffusion (extracellular to periplasm) (UREAtex)
   Urea [extracellular space] ⇌ Urea [periplasm]
   Genes: Z0302 or Z1276 or Z2333 or Z3473

263. L-valine transport via diffusion (extracellular to periplasm) (VALtex)
   L-Valine [extracellular space] ⇌ L-Valine [periplasm]
   Genes: Z0302 or Z1276 or Z2333 or Z3473

264. xanthine transport via diffusion (extracellular to periplasm) (XANtex)
   Xanthine [extracellular space] ⇌ Xanthine [periplasm]
   Genes: Z0302 or Z1276 or Z2333 or Z3473

265. XMP transport via diffusion (extracellular to periplasm) (XMPtex)
   Xanthosine 5'-phosphate [extracellular space] ⇌ Xanthosine 5'-phosphate [periplasm]
   Genes: Z0302 or Z1276 or Z2333 or Z3473

266. xanthosine transport via diffusion (extracellular to periplasm) (XTSNtex)
   Xanthosine [extracellular space] ⇌ Xanthosine [periplasm]
   Genes: Z0302 or Z1276 or Z2333 or Z3473

267. L-xylulose transport via diffusion (extracellular to periplasm) (XYLUtex)
   L-Xylulose [extracellular space] ⇌ L-Xylulose [periplasm]
   Genes: Z0302 or Z1276 or Z2333 or Z3473

268. D-xylose transport via diffusion (extracellular to periplasm) (XYLtex)
   D-Xylose [extracellular space] ⇌ D-Xylose [periplasm]
   Genes: Z0302 or Z1276 or Z2333 or Z3473

269. zinc (Zn+2) transport via diffusion (extracellular to periplasm) (Zn2tex)
   Zinc [extracellular space] ⇌ Zinc [periplasm]
   Genes: Z0302 or Z1276 or Z2333 or Z3473

270. deoxyribose transport via diffusion extracellular to periplasm (DRIBtex)
   2-Deoxy-D-ribose [extracellular space] ⇌ 2-Deoxy-D-ribose [periplasm]
   Genes: Z0302 or Z2333 or Z3473

271. 3 Phospho D glycerate transport via diffusion extracellular to periplasm (3PGtex)
   3-Phospho-D-glycerate [extracellular space] ⇌ 3-Phospho-D-glycerate [periplasm]
   Genes: Z0302 or Z2333 or Z3473

272. Salmochelin SX via diffusion extracellular to periplasm (SALCHSXtex)
   Salmochelin-SX [extracellular space] ⇌ Salmochelin-SX [periplasm]
   Genes: Z0302 or Z2333 or Z3473

273. citrate transport via diffusion extracellular to periplasm (ICITtex)
   Isocitrate [extracellular space] ⇌ Isocitrate [periplasm]
   Genes: Z0302 or Z2333 or Z3473

274. L cystine transport via diffusion extracellular to periplasm (CYSItex)
   L-Cystine [extracellular space] ⇌ L-Cystine [periplasm]
   Genes: Z0302 or Z2333 or Z3473

275. Oxaloacetate transport via diffusion extracellular to periplasm (OAAtex), EC 5.3.2.2
   Oxaloacetate [extracellular space] ⇌ Oxaloacetate [periplasm]
   Genes: Z2333 or Z0302 or Z3473

276. Tetrathionate transport via diffusion extracellular to periplasm (TETtex)
   Tetrathionate [extracellular space] ⇌ Tetrathionate [periplasm]
   Genes: Z0302 or Z2333 or Z3473

277. D Tagatose transport via diffusion extracellular to periplasm (TAGtex)
   D-Tagatose [extracellular space] ⇌ D-Tagatose [periplasm]
   Genes: Z0302 or Z2333 or Z3473

278. cisaconitat transport via diffusion extracellular to periplasm (ACONCtex)
   cis-Aconitate [extracellular space] ⇌ cis-Aconitate [periplasm]
   Genes: Z0302 or Z2333 or Z3473

279. Aminoimidazole riboside transport via diffusion extracellular to periplasm (AIRStex)
   Aminoimidazole-riboside [extracellular space] ⇌ Aminoimidazole-riboside [periplasm]
   Genes: Z0302 or Z2333 or Z3473

280. D Glycerate 2 phosphate transport via diffusion extracellular to periplasm (2PGtex)
   D-Glycerate-2-phosphate [extracellular space] ⇌ D-Glycerate-2-phosphate [periplasm]
   Genes: Z0302 or Z2333 or Z3473

281. AEP transport via diffusion extracellular to periplasm (AEPtex)
   2-Aminoethylphosphonate [extracellular space] ⇌ 2-Aminoethylphosphonate [periplasm]
   Genes: Z0302 or Z2333 or Z3473

282. Formamide transport via diffusion extracellular to periplasm (FOAMtex)
   Formamide [extracellular space] ⇌ Formamide [periplasm]
   Genes: Z0302 or Z2333 or Z3473

283. cellobiose transport transport via diffusion extracellular to periplasm (CLBtex)
   cellobiose [extracellular space] ⇌ Cellobiose [periplasm]
   Genes: Z0302 or Z1276 or Z2333 or Z3473

284. raffinose transport transport via diffusion extracellular to periplasm (RAFFtex)
   Raffinose [extracellular space] ⇌ Raffinose [periplasm]
   Genes: Z0302 or Z1276 or Z2333 or Z3473

285. 3 hydroxyphenylacetic acid transport via diffusion extracellular to periplasm (3hoxpactex)
   3 Hydroxyphenylacetic acid [extracellular space] ⇌ 3 Hydroxyphenylacetic acid [periplasm]
   Genes: Z0302 or Z1276 or Z2333 or Z3473

286. D Galactosamine transport transport via diffusion extracellular to periplasm (GALAMtex)
   D Galactosamine [extracellular space] ⇌ D Galactosamine [periplasm]
   Genes: Z0302 or Z1276 or Z2333 or Z3473

287. Salicin transport transport via diffusion extracellular to periplasm (SALCNtex)
   Salicin [extracellular space] ⇌ Salicin [periplasm]
   Genes: Z0302 or Z1276 or Z2333 or Z3473

288. D-arabinose transport via diffusion (extracellular to periplasm) (DARBtex)
   D-Arabinose [extracellular space] ⇌ D-Arabinose [periplasm]
   Genes: Z0302 or Z1276 or Z2334 or Z3473